Sulfur cycle - Xanthomonas citri subsp. citri Aw12879
KEGG pathway xci01320
Organism: Xanthomonas citri subsp. citri Aw12879 (Prokaryotes > Bacteria > other Gammaproteobacteria > Xanthomonas)
The steps and any description are KEGG's general ones. This genome's genes are matched to them by orthology.
Class: Pathway map

Assimilatory sulfate reduction, sulfate => H2S (module M00176, complete in this genome)
1. Sulfate => Adenylyl sulfate. ATP + Sulfate <=> Diphosphate + Adenylyl sulfate (R00529, EC 2.7.7.4). Catalysed by bifunctional enzyme CysN/CysC: cysN (XCAW_04021); sulfate adenylyltransferase subunit 2: cysH (XCAW_04022).
2. Adenylyl sulfate => 3'-Phosphoadenylyl sulfate. ATP + Adenylyl sulfate <=> ADP + 3'-Phosphoadenylyl sulfate (R00509, EC 2.7.1.25). Catalysed by bifunctional enzyme CysN/CysC: cysN.
3. 3'-Phosphoadenylyl sulfate => Sulfite. Thioredoxin + 3'-Phosphoadenylyl sulfate <=> Thioredoxin disulfide + Sulfite + Adenosine 3',5'-bisphosphate (R02021, EC 1.8.4.8). Catalysed by phosphoadenosine phosphosulfate reductase: cysH (XCAW_04025).
4. Sulfite => Hydrogen sulfide. Hydrogen sulfide + 3 NADP+ + 3 H2O <=> Sulfite + 3 NADPH + 3 H+ (R00858, EC 1.8.1.2). Catalysed by sulfite reductase (NADPH) flavoprotein alpha-component: cysJ (XCAW_00265), cysJ (XCAW_03226), cysJ (XCAW_04023); sulfite reductase (NADPH) hemoprotein beta-component: cysI (XCAW_04024).

Further reactions
- Hydrogen sulfide => L-Cysteine. O-Acetyl-L-serine + Hydrogen sulfide <=> L-Cysteine + Acetate (R00897, EC 2.5.1.47). Catalysed by cysteine synthase: cysK (XCAW_04034), cysK (XCAW_04329).

Modules complete in this genome
- Assimilatory sulfate reduction, sulfate => H2S (M00176)
